Generated by getModelFromHomology using iCre (pramotec/GSMN_chlamy): Porphyrin and chlorophyll metabolism
Organism: an organism or community that the file does not name
58 reactions and 69 genes.

- Chlorophyll a + H2O => Chlorophyllide a + Phytol in the chloroplast. chlorophyllase (EC 3.1.1.14), encoded by g14093.t1 or g15942.t1 or g4667.t1. Included by getModelFromHomology
- Chlorophyllide a <=> Magnesium + Pheophorbide a in the chloroplast. chlorophyllide a demetalase, no gene assigned. additional rxns from iCre1355 model
- ATP + H2O + Magnesium + Protoporphyrin IX => ADP + H+ + Magnesium protoporphyrin IX + Phosphate in the chloroplast. Mg-protoporphyrin IX magnesium-lyase (EC 6.6.1.1), encoded by (g6177.t1 or g8117.t1) and ((g12591.t1 or g15637.t1 or g9420.t1) or (g15637.t1 or g2617.t1)) and ((g10833.t1 or g6177.t1 or g8117.t1) or (g10833.t1 or g6177.t1)). Included by getModelFromHomology
- S-Adenosyl-L-methionine + Magnesium protoporphyrin IX <=> S-Adenosyl-L-homocysteine + H+ + Magnesium protoporphyrin IX monomethyl ester in the chloroplast. S-adenosyl-L-methionine:Mg-protoporphyrin IX methyltransferase, encoded by g12970.t1. Included by getModelFromHomology
- H+ + Magnesium protoporphyrin IX monomethyl ester + NADPH + O2 => H2O + 13(1)-Hydroxy-magnesium-protoporphyrin IX 13-monomethyl ester + NADP+ in the chloroplast. Mg-protoporphyrin IX monomethyl ester (oxidative) cyclase I, encoded by g3793.t1 or g6934.t1 or g3793.t1 or g6934.t1 or g3793.t1 or g6934.t1. Included by getModelFromHomology
- 2 H+ + 13(1)-Hydroxy-magnesium-protoporphyrin IX 13-monomethyl ester + NADPH + O2 => 2 H2O + NADP+ + 13(1)-Oxo-magnesium-protoporphyrin IX 13-monomethyl ester in the chloroplast. Mg-protoporphyrin IX monomethyl ester (oxidative) cyclase II (EC 1.14.13.81), encoded by g3793.t1 or g6934.t1 or g3793.t1 or g6934.t1 or g3793.t1 or g6934.t1. Included by getModelFromHomology
- NADPH + O2 + 13(1)-Oxo-magnesium-protoporphyrin IX 13-monomethyl ester => Divinylprotochlorophyllide a + 2 H2O + NADP+ in the chloroplast. Mg-protoporphyrin IX monomethyl ester (oxidative) cyclase III, encoded by g3793.t1 or g6934.t1 or g3793.t1 or g6934.t1 or g3793.t1 or g6934.t1. Included by getModelFromHomology
- Divinylprotochlorophyllide a + H+ + NADPH + photon (417 to 472 nm, indigo/blue) => Divinyl chlorophyllide a + NADP+ in the chloroplast. divinylprotochlorophyllide oxidoreductase (light-dependent, 450 nm), encoded by g380.t1. Included by getModelFromHomology
- Divinyl chlorophyllide a + H+ + NADPH <=> Chlorophyllide a + NADP+ in the chloroplast. divinyl chlorophyllide vinyl-reductase (EC 1.3.1.75), encoded by g6116.t1. Included by getModelFromHomology
- Chlorophyllide a + O2 <=> Chlorophyllide b + H2O in the chloroplast. chlorophyllide a oxidase, encoded by g14039.t1. Included by getModelFromHomology
- Chlorophyllide b + H+ + NADPH => 7(1)-Hydroxychlorophyllide a + NADP+ in the chloroplast. 7(1)-hydroxychlorophyllide-a:NADP+ oxidoreductase, encoded by g10745.t1 or g14570.t1 or g10745.t1 or g14570.t1. Included by getModelFromHomology
- Divinylprotochlorophyllide a + H+ + NADPH + photon (608 to 666 nm, orange/red) => Divinyl chlorophyllide a + NADP+ in the chloroplast. divinylprotochlorophyllide oxidoreductase (light-dependent, 648 nm), encoded by g380.t1. Included by getModelFromHomology
- Divinylprotochlorophyllide a + H+ + NADPH <=> NADP+ + Protochlorophyllide a in the chloroplast. divinylprotochlorophyllide vinyl-reductase, encoded by g6116.t1. Included by getModelFromHomology
- H+ + NADPH + Protochlorophyllide a + photon (417 to 472 nm, indigo/blue) => Chlorophyllide a + NADP+ in the chloroplast. protochlorophyllide oxidoreductase (light-dependent, 450 nm), encoded by g380.t1. Included by getModelFromHomology
- H+ + NADPH + Protochlorophyllide a + photon (608 to 666 nm, orange/red) => Chlorophyllide a + NADP+ in the chloroplast. protochlorophyllide oxidoreductase (light-dependent, 648 nm), encoded by g380.t1. Included by getModelFromHomology
- 2 ATP + Reduced ferredoxin + 2 H2O + Protochlorophyllide a => 2 ADP + Chlorophyllide a + Oxidized ferredoxin + 2 H+ + 2 Phosphate in the chloroplast. protochlorophyllide reductase (light-independent), encoded by g11700.t1 and OLD_iCre_ChreCp003 and OLD_iCre_ChreCp009 and OLD_iCre_ChreCp056. Included by getModelFromHomology Closed in the default model.
- 3 H+ + Pheophorbide a <=> methyl formate + Pyropheophorbide a in the chloroplast. pheophorbide demethoxycarbonylase, no gene assigned. additional rxns from iCre1355 model
- CTP + Phytol => CDP + 2 H+ + Phytyl phosphate in the chloroplast. Phytol kinase, encoded by g14168.t1 or g6643.t1 or g14168.t1 or g6643.t1. Included by getModelFromHomology
- Chlorophyllide a + Geranylgeranyl diphosphate => geranylgeranyl-Chlorophyllide a + H+ + Diphosphate in the thylakoid Lumen. chlorophyll a synthase (geranylgeranyl) (EC 2.5.1, 2.5.1.62), encoded by g1184.t1. Included by getModelFromHomology
- geranylgeranyl-Chlorophyllide a + 3 H+ + 3 NADPH => Chlorophyll a + 3 NADP+ in the thylakoid Lumen. geranylgeranyl-chlorophyllide a reductase (EC 1.3.1.83), encoded by g1304.t1. Included by getModelFromHomology
- Chlorophyll a + H+ <=> Magnesium + Pheophytin a in the thylakoid Lumen. chlorophyll a demetalase, no gene assigned. additional rxns from iCre1355 model
- Chlorophyll a <=> Chlorophyll a' in the thylakoid Lumen. chlorophyll a epimerase, encoded by OLD_iCre_Cre10.g420350.t1.2 and g8176.t1 and g784.t1 and g3359.t1 and g10278.t1 and g13994.t1 and g9510.t1 and g13929.t1. Included by getModelFromHomology
- Chlorophyllide a + Phytyl diphosphate => Chlorophyll a + H+ + Diphosphate in the thylakoid Lumen. chlorophyll a synthase (phytyl) (EC 2.5.1.62), encoded by g1184.t1. Included by getModelFromHomology
- Chlorophyllide b + Geranylgeranyl diphosphate => geranylgeranyl-Chlorophyllide b + H+ + Diphosphate in the thylakoid Lumen. chlorophyll b synthase (geranylgeranyl), encoded by g1184.t1. Included by getModelFromHomology
- geranylgeranyl-Chlorophyllide b + 3 H+ + 3 NADPH => Chlorophyll b + 3 NADP+ in the thylakoid Lumen. geranylgeranyl-chlorophyllide b reductase, encoded by g1304.t1. Included by getModelFromHomology
- Chlorophyllide b + Phytyl diphosphate => Chlorophyll b + H+ + Diphosphate in the thylakoid Lumen. chlorophyll b synthase (phytyl) (EC 2.5.1.62), encoded by g1184.t1. Included by getModelFromHomology
- Apocytochrome c + Protoheme <=> Cytochrome c in the mitochondria. heme c ligase (mitochondria) (EC 4.4.1.17), encoded by g4118.t1 or g9282.t1 or g4118.t1 or g9282.t1. Included by getModelFromHomology
- trans,trans-Farnesyl diphosphate + H2O + Protoheme => H+ + Heme O + Diphosphate in the mitochondria. heme o synthase (mitochondria) (EC 2.5.1.-), encoded by g2497.t1. Included by getModelFromHomology
- H2O + Heme O => 5 H+ + Heme A in the mitochondria. heme a synthase (mitochondria) (EC 1.3), encoded by g10129.t1 or g13768.t1. Included by getModelFromHomology
- 3 H+ + 3 NADPH + 3 O2 + Protoheme => Biliverdin + Carbon monoxide + Fe2+ + 3 H2O + 3 NADP+ in the cytosol. heme oxygenase (EC 1.14.99.3), encoded by g8168.t1. Included by getModelFromHomology
- Apoferritin + Fe3+ => Transferrin[Fe(III)]2 in the chloroplast. apoferritin Fe3-loading reaction (spontaneous), encoded by (g16524.t1 or g3016.t1) and (g16524.t1 or g3016.t1). Included by getModelFromHomology
- H+ + NADH + Transferrin[Fe(III)]2 <=> NAD+ + Transferrin[Fe(II)]2 in the chloroplast. transferrin[Fe(II)]2:NAD+ oxidoreductase (EC 1.16.1.2), encoded by g2257.t1. Included by getModelFromHomology
- Transferrin[Fe(II)]2 => Apotransferrin + Fe2+ in the chloroplast. release of Fe(II) from transferrin, encoded by (g16524.t1 or g3016.t1) and (g16524.t1 or g3016.t1). Included by getModelFromHomology
- Fe2+ + Protoporphyrin IX => Protoheme in the chloroplast. ferrochelatase (EC 4.99.1.1), encoded by g10950.t1 or g10950.t1. Included by getModelFromHomology
- Apocytochrome c + Protoheme <=> Cytochrome c in the chloroplast. heme c ligase (chloroplast) (EC 4.4.1.17), encoded by g4118.t1 or g9282.t1 or g4118.t1 or g9282.t1. Included by getModelFromHomology
- 3 H+ + 3 NADPH + 3 O2 + Protoheme => Biliverdin + Carbon monoxide + Fe2+ + 3 H2O + 3 NADP+ in the chloroplast. heme oxygenase, chloroplast, encoded by g9498.t1. Included by getModelFromHomology
- Biliverdin + H+ + NADPH => Bilirubin + NADP+ in the chloroplast. biliverdin reductase (nad(p)h) (EC 1.3.1.24), encoded by g3948.t1 or g4346.t1. Included by getModelFromHomology
- Biliverdin + 2 Reduced ferredoxin => 2 Oxidized ferredoxin + (2R,3Z)-phycocyanobilin in the chloroplast. (3Z)-phycocyanobilin:ferredoxin oxidoreductase, encoded by g11905.t1 or g12763.t1. Included by getModelFromHomology
- 4 Fe2+ + 4 H+ + O2 => 4 Fe3+ + 2 H2O in the chloroplast. ferroxidase (EC 1.16.3.1), encoded by g3262.t1 or g6930.t1 or g3262.t1 or g6930.t1. Included by getModelFromHomology
- Fe2+ + Sirohydrochlorin => Siroheme in the chloroplast. sirohydrochlorin ferrochelatase (EC 4.99.1.4), encoded by g7079.t1. Included by getModelFromHomology
- Coproporphyrinogen I + NADP+ <=> Coproporphyrin I + 5 H+ + NADPH in the chloroplast. coproporphyrinogen I oxidase, no gene assigned. additional rxns from iCre1355 model
- Coproporphyrinogen III + 6 NADP+ <=> Coproporphyrin III + 6 NADPH in the chloroplast. coproporphyrinogen III oxidase, no gene assigned. additional rxns from iCre1355 model
- Coproporphyrinogen III + 2 H+ + 2 O2 => 2 CO2 + 2 Hydrogen peroxide + Protoporphyrinogen IX in the chloroplast. coproporphyrinogen III oxidase (O2 required) (EC 1.3.3.3), encoded by g12519.t1 or g1566.t1. Included by getModelFromHomology
- 3 O2 + Protoporphyrinogen IX => 3 Hydrogen peroxide + Protoporphyrin IX in the chloroplast. protoporphyrinogen IX oxidase (EC 1.3.3.4), encoded by g17595.t1 or g6642.t1. Included by getModelFromHomology
- 2 S-Adenosyl-L-methionine + Coproporphyrinogen III => 2 CO2 + 2 5'-Deoxyadenosine + 2 L-Methionine + Protoporphyrinogen IX in the chloroplast. coproporphyrinogen-III:S-adenosyl-L-methionine oxidoreductase(decarboxylating), encoded by g13719.t1 or g8370.t1. Included by getModelFromHomology
- L-Glutamate 1-semialdehyde <=> 5-Amino-4-oxopentanoate + H+ in the chloroplast. glutamate-1-semialdehyde aminotransferase (EC 5.4.3.8), encoded by g91.t1. Included by getModelFromHomology
- 2 5-Amino-4-oxopentanoate + H+ => 2 H2O + Porphobilinogen in the chloroplast. porphobilinogen synthase (EC 4.2.1.24), encoded by g4067.t1. Included by getModelFromHomology
- H2O + 4 Porphobilinogen <=> Hydroxymethylbilane + 4 Ammonium in the chloroplast. porphobilinogen deaminase (EC 2.5.1.61, 4.3.1.8), encoded by g2762.t1 or g3842.t1. Included by getModelFromHomology
- Hydroxymethylbilane => H2O + Uroporphyrinogen I in the chloroplast. uroporphyrinogen I synthase, no gene assigned. additional rxns from iCre1355 model
- NADPH + Uroporphyrinogen I <=> 7 H+ + NADP+ + Uroporphyrin I in the chloroplast. uroporphyrinogen I reductase, no gene assigned. additional rxns from iCre1355 model
- 4 H+ + Uroporphyrinogen I => 4 CO2 + Coproporphyrinogen I in the chloroplast. uroporphyrinogen decarboxylase (uroporphyrinogen I) (EC 4.1.1.37), encoded by g4072.t1 or g6295.t1 or g9632.t1 or g4072.t1 or g6295.t1 or g9632.t1 or g4072.t1 or g6295.t1 or g9632.t1 or g4072.t1 or g6295.t1 or g9632.t1. Included by getModelFromHomology
- Hydroxymethylbilane => H2O + Uroporphyrinogen III in the chloroplast. uroporphyrinogen III synthase (EC 4.2.1.75), encoded by g6671.t1. Included by getModelFromHomology
- 2 S-Adenosyl-L-methionine + Uroporphyrinogen III => 2 S-Adenosyl-L-homocysteine + dihydrosirohydrochlorin + 2 H+ in the chloroplast. uroporphyrinogen methyltransferase (EC 2.1.1.107), encoded by g5669.t1 or g437.t1. Included by getModelFromHomology
- dihydrosirohydrochlorin + H+ + NADP+ <=> NADPH + Sirohydrochlorin in the chloroplast. precorrin 2 dehydrogenase, no gene assigned. additional rxns from iCre1355 model
- NADP+ + Uroporphyrinogen III <=> 5 H+ + NADPH + Uroporphyrin III in the chloroplast. uroporphyrinogen III oxidase, no gene assigned. additional rxns from iCre1355 model
- 4 H+ + Uroporphyrinogen III => 4 CO2 + Coproporphyrinogen III in the chloroplast. uroporphyrinogen decarboxylase (uroporphyrinogen III) (EC 4.1.1.37), encoded by g4072.t1 or g6295.t1 or g9632.t1 or g4072.t1 or g6295.t1 or g9632.t1 or g4072.t1 or g6295.t1 or g9632.t1 or g4072.t1 or g6295.t1 or g9632.t1. Included by getModelFromHomology
- L-Glutamyl-tRNA(Glu) + 2 H+ + NADPH => L-Glutamate 1-semialdehyde + NADP+ + tRNA(Glu) in the chloroplast. glutamyl-tRNA reductase (EC 1.2.1.70), encoded by g5585.t1. Included by getModelFromHomology
- ATP + L-Glutamate + tRNA(Glu) => AMP + L-Glutamyl-tRNA(Glu) + H+ + Diphosphate in the chloroplast. glutamyl-tRNA synthetase (EC 6.1.1, 6.1.1.17, 6.1.1.24), no gene assigned. additional rxns from iCre1355 model

Genes: g16524.t1, g3016.t1, g3948.t1, g4346.t1, OLD_iCre_Cre10.g420350.t1.2, g8176.t1, g784.t1, g3359.t1, g10278.t1, g13994.t1, g9510.t1, g13929.t1, g14093.t1, g15942.t1, g4667.t1, g1184.t1, g14039.t1, g12519.t1, g1566.t1, g13719.t1, g8370.t1, g6116.t1, g380.t1, g10950.t1, g3262.t1, g6930.t1, g91.t1, g1304.t1, g5585.t1, g10745.t1, g14570.t1, g10129.t1, g13768.t1, g4118.t1, g9282.t1, g2497.t1, g8168.t1, g9498.t1, g3793.t1, g6934.t1, g6177.t1, g8117.t1, g12591.t1, g15637.t1, g9420.t1, g2617.t1, g10833.t1, g12970.t1, g11905.t1, g12763.t1, g11700.t1, OLD_iCre_ChreCp003, OLD_iCre_ChreCp009, OLD_iCre_ChreCp056, g14168.t1, g6643.t1, g2762.t1, g3842.t1, g4067.t1, g17595.t1, g6642.t1, g7079.t1, g2257.t1, g5669.t1, g437.t1, g6671.t1, g4072.t1, g6295.t1, g9632.t1